Pathway: Biosynthesis of siderophore group nonribosomal peptides - Azospirillum sp. TSH58
KEGG pathway azt01053
Organism: Azospirillum sp. TSH58 (Prokaryotes > Bacteria > Alphaproteobacteria > Azospirillum)
The steps and any description are KEGG's general ones. This genome's genes are matched to them by orthology.
Only part of this genome's gene assignments is listed here.
Class: Metabolism > Metabolism of terpenoids and polyketides

Reactions
* Chorismate <=> Isochorismate (R01717, EC 5.4.4.2). Catalysed by isochorismate synthase: TSH58p_23445.
* Isochorismate => (2S,3S)-2,3-Dihydro-2,3-dihydroxybenzoate. Isochorismate + H2O <=> (2S,3S)-2,3-Dihydro-2,3-dihydroxybenzoate + Pyruvate (R03037, EC 3.3.2.1). Catalysed by bifunctional isochorismate lyase / aryl carrier protein: TSH58p_23455.
* (2S,3S)-2,3-Dihydro-2,3-dihydroxybenzoate => 2,3-Dihydroxybenzoate. (2S,3S)-2,3-Dihydro-2,3-dihydroxybenzoate + NAD+ <=> 2,3-Dihydroxybenzoate + NADH + H+ (R01505, EC 1.3.1.28). Catalysed by 2,3-dihydro-2,3-dihydroxybenzoate dehydrogenase: TSH58p_23460.
* 2,3-Dihydroxybenzoate => Enterochelin. 6 ATP + 3 2,3-Dihydroxybenzoate + 3 L-Serine <=> Enterochelin + 6 AMP + 6 Diphosphate (R07644, EC 6.3.2.14). Catalysed by bifunctional isochorismate lyase / aryl carrier protein: TSH58p_23455; 2,3-dihydroxybenzoate---[aryl-carrier protein] ligase: TSH58p_23450.
